Glutathione metabolism in Sebaldella termitidis (strain ATCC 33386 / NCTC 11300)
Subsystem of Path2Models BMID000000141070, a genome-scale metabolic model of Sebaldella termitidis (strain ATCC 33386 / NCTC 11300). It holds 4 reactions and 3 genes.
The model assigns no subsystems; reactions are grouped by the KEGG pathway of their KEGG reaction, so a group may be only a fragment of its pathway. Arrows are two-way because the pipeline did not curate directions.

- H2O + L-cysteinylglycine ⇌ glycine + L-cysteine zwitterion in the intracellular. L-cysteinylglycine dipeptidase (EC 3.4.11.1, 3.4.11.2, 3.4.11.23, 3.4.13.-, 3.4.13.18, 3.4.13.3), encoded by Sterm_3363 or Sterm_2963. KEGG R00899.
- H2O + R-S-Cysteinylglycine ⇌ S-alkyl-L-cysteine + glycine in the intracellular. R04951 (EC 3.4.11.1, 3.4.11.2, 3.4.11.23, 3.4.13.-), encoded by Sterm_3363 or Sterm_2963. KEGG R04951.
- CO(2) + 2-oxoglutarate + NADPH ⇌ NADP(+) + isocitrate(3-) in the intracellular. Isocitrate:NADP+ oxidoreductase (decarboxylating) (EC 1.1.1.42), encoded by Sterm_2154. KEGG R00267.
- H(+) + 6-O-phosphono-D-glucono-1,5-lactone + NADPH ⇌ NADP(+) + beta-D-glucose 6-phosphate(2-) in the intracellular. D-glucose-6-phosphate:NADP+ 1-oxidoreductase (EC 1.1.1.49), no gene assigned. KEGG R00835, R02736.

Genes: Sterm_3363, Sterm_2963, Sterm_2154